Organism: Bos taurus
Category: Metabolite Pathway / Metabolic
Propagated by homology from SMP0022224

Description:
A triglyceride (TG, triacylglycerol, TAG, or triacylglyceride) is an ester derived from glycerol and three fatty acids. Triglycerides are the main constituents of body fat in humans and other animals, as well as vegetable fat. They are also present in the blood to enable the bidirectional transference of adipose fat and blood glucose from the liver, and are a major component of human skin oils. (Wikipedia) De novo biosynthesis of triglycerides is also known as the phosphatidic acid pathway, and it is mainly associated with the liver and adipose tissue. All membrane-localized enzymes are coloured dark green in the image. First, dihydroxyacetone phosphate (or glycerone phosphate) from glycolysis is used by the cytosolic enzyme glycerol-3-phosphate dehydrogenase [NAD(+)] to synthesize sn-glycerol 3-phosphate. Second, the mitochondrial outer membrane enzyme glycerol-3-phosphate acyltransferase esterifies an acyl-group to the sn-1 position of sn-glycerol 3-phosphate to form 1-acyl-sn-glycerol 3-phosphate (lysophosphatidic acid or LPA). The next three steps are localized to the endoplasmic reticulum membrane. The enzyme 1-acyl-sn-glycerol-3-phosphate acyltransferase converts LPA into phosphatidic acid (1,2-diacyl-sn-glycerol 3-phosphate) by esterifying an acyl-group to the sn-2 position of the glycerol backbone. Next, magnesium-dependent phosphatidate phosphatase catalyzes the conversion of phosphatidic acid into diacylglycerol. Last, the enzyme diacylglycerol O-acyltransferase synthesizes triacylglycerol from diacylglycerol and a fatty acyl-CoA.

Reactions among these elements:
1. Dihydroxyacetone phosphate + NADH => Glycerol 3-phosphate + NAD; enzyme: Glycerol-3-phosphate dehydrogenase [NAD(+)], cytoplasmic (GPD1)
2. Oleoyl-CoA + Glycerol 3-phosphate => Coenzyme A + LysoPA(18:1(9Z)/0:0); enzyme: Glycerol-3-phosphate acyltransferase (GNPAT), glycerol-3-phosphate acyltransferase
3. LysoPA(18:1(9Z)/0:0) + Docosanoyl-CoA => Coenzyme A + PA(18:1(9Z)/22:0); enzyme: 1-Acyl-sn-glycerol-3-phosphate acyltransferase (AGPAT1)
4. PA(18:1(9Z)/22:0) + Water => DG(18:1(9Z)/22:0/0:0) + Phosphate; enzyme: Phosphatidate phosphatase
5. DG(18:1(9Z)/22:0/0:0) + Stearidonoyl-CoA => TG(18:1(9Z)/22:0/18:4(6Z,9Z,12Z,15Z)) + Coenzyme A; enzyme: Diacylglycerol O-acyltransferase

Proteins:
Glycerol-3-phosphate dehydrogenase [NAD(+)], cytoplasmic (GPD1, Q5EA88)

Metabolites:
Coenzyme A; DG(18:1(9Z)/22:0/0:0); Dihydroxyacetone phosphate; Docosanoyl-CoA; Glycerol 3-phosphate; Hydrogen Ion; LysoPA(18:1(9Z)/0:0); NAD; NADH; Oleoyl-CoA; PA(18:1(9Z)/22:0); Phosphate; Stearidonoyl-CoA; TG(18:1(9Z)/22:0/18:4(6Z,9Z,12Z,15Z)); Water

References:
PMID 16305752, PMID 16276094, PMID 11860120, PMID 19393038, PMID 11827942, PMID 12077321

Pathway: De Novo Triacylglycerol Biosynthesis TG(18:1(9Z)/22:0/18:4(6Z,9Z,12Z,15Z)) (SMP0155050)